Pseudomonas_SEED_model (SystemsBioinformatics/pub-data): Glycerophospholipid metabolism
Organism: Pseudomonas putida KT2440
9 reactions and 10 genes.
The model file names no subsystems; reactions are grouped by the subsystem or pathway that their identifiers have in BiGG, VMH, KEGG or MetaCyc, so a group may be only a fragment of its pathway.

reaction | equation | compartment | EC | gene rule | PMID
serine phosphoethanolamine ethanolaminephosphohydrolase | H2O + Serine phosphoethanolamine ⇌ H+ + L-Serine + Phosphoethanolamine | cytosol_0 | 3.1.4.13 | PP_4917 | -
CTP ethanolamine phosphate cytidylyltransferase | CTP + Phosphoethanolamine ⇌ PPi + CDPethanolamine | cytosol_0 | 2.7.7.14 | PP_4810 | -
sn Glycero 3 phosphocholine glycerophosphohydrolase | H2O + Glycerophosphocholine → H+ + Glycerol-3-phosphate + Choline | cytosol_0 | 3.1.4.2, 3.1.4.46 | PP_2152 | -
sn Glycerol 3 phosphate NADP plus 2 oxidoreductase | NADP + Glycerol-3-phosphate ⇌ H+ + NADPH + Glycerone-phosphate | cytosol_0 | 1.1.1.94 | PP_4169 or PP_4169 | -
sn Glycerol 3 phosphate NAD plus 2 oxidoreductase | NAD + Glycerol-3-phosphate ⇌ H+ + NADH + Glycerone-phosphate | cytosol_0 | 1.1.1.8, 1.1.1.94 | PP_4169 or PP_4169 | -
sn Glycerol 3 phosphate acceptor 2 oxidoreductase | H+ + FAD + Glycerol-3-phosphate ⇌ FADH2 + Glycerone-phosphate | cytosol_0 | 1.1.5.3, 1.1.99.5 | PP_1073 or PP_4931 | -
Phosphatidylcholine sterol O acyltransferase | Sterol + Lecithin ⇌ 2-Lysolecithin + Steryl ester | cytosol_0 | 2.3.1.43 | PP_0363 | -
sn Glycero 3 phosphoethanolamine glycerophosphohydrolase | H2O + Glycerophosphoethanolamine → H+ + Glycerol-3-phosphate + Aminoethanol | cytosol_0 | 3.1.4.2, 3.1.4.46 | PP_2152 | -
ethanolamine ammonia lyase acetaldehyde forming | Aminoethanol → NH3 + Acetaldehyde | cytosol_0 | 4.3.1.7 | PP_0543 or PP_0542 or PP_4016 | -